Pathway: Sulfur relay system - Corynebacterium glutamicum B253
KEGG pathway cgx04122
Organism: Corynebacterium glutamicum B253 (Prokaryotes > Bacteria > Actinomycetota > Corynebacterium)
The steps and any description are KEGG's general ones. This genome's genes are matched to them by orthology.
Class: Genetic Information Processing > Folding, sorting and degradation

Ubiquitin and ubiquitin-like proteins (Ubls) are signalling messengers that control many cellular functions, such as cell proliferation, apoptosis, and DNA repair. It is suggested that Ub-protein modification evolved from prokaryotic sulfurtransfer systems. Molybdenum cofactor (Moco) and thiamin are sulfur-containing cofactors whose biosynthesis includes a key sulfur transfer step that uses unique sulfur carrier proteins, MoaD and ThiS. Ubiquitin, MoaD, and ThiS are all structurally related proteins whose C-termini are activated through adenylation by homologous E1-like enzymes. s2T biosynthesis may share similar chemistry with Moco and thiamin synthesis. In Saccharomyces cerevisiae, Urm1 and Uba4 function as part of a ubl protein conjugation system, though they have sequence homology to bacterial sulfur-transfer enzymes and the ability to function in sulfur transfer.

Interactions and regulation (reference wiring, genes placed by orthology)
* Key: -> activation, -| inhibition, => induced expression, =| repressed expression, --- binding, -+- dissociation, ..> indirect effect, -/- lost interaction, ... state change.
* SB89_05565 [iscS]/SB89_06405 [iscS] -> SB89_03700 [TST]/SB89_07350 [TST]/SB89_13060 [TST]
* SB89_01155 [moaD] --- SB89_01120 [moeZR]/SB89_09330 [moeZR]
* SB89_01155 [moaD] -> SB89_01125 [MOCS2B]
* SB89_05565 [iscS]/SB89_06405 [iscS] -> SB89_01120 [moeZR]/SB89_09330 [moeZR]

Genes
* SB89_05565: cysteine desulfurase [K04487; EC 2.8.1.7]
* SB89_06405: cysteine desulfurase [K04487; EC 2.8.1.7]
* SB89_03700: thiosulfate sulfurtransferase [K01011; EC 2.8.1.1, 2.8.1.2]
* SB89_07350: sulfurtransferase [K01011; EC 2.8.1.1, 2.8.1.2]
* SB89_13060: sulfultransferase [K01011; EC 2.8.1.1, 2.8.1.2]
* SB89_06445: thiouridylase [K00566; EC 2.8.1.13]
* SB89_01125: molybdopterin converting factor [K03635; EC 2.8.1.12]
* SB89_06230: molybdenum cofactor biosynthesis protein MoeA [K03639; EC 4.1.99.22]
* SB89_01155: molybdopterin biosynthesis protein MoaD2 [K03636]
* SB89_01120: molybdopterin biosynthesis protein MoeB [K21147; EC 2.7.7.80, 2.7.7.-, 2.8.1.11, 2.8.1.-]
* SB89_09330: thiamine biosynthesis protein ThiF [K21147; EC 2.7.7.80, 2.7.7.-, 2.8.1.11, 2.8.1.-]
* SB89_01135: molybdenum cofactor biosynthesis protein MoaC [K03637; EC 4.6.1.17]
* SB89_09320: thiamine biosynthesis protein ThiS [K03154]
